AGORA2 Bifidobacterium breve MCC 1340: Fructose and mannose metabolism
Organism: Bifidobacterium breve MCC 1340
11 reactions and 6 genes.

1. D-Fructose 1-Phosphate D-Glyceraldehyde-3-Phosphate-Lyase, EC 4.1.2.13
   D-Fructose 1-phosphate ⇌ Dihydroxyacetone phosphate + D-Glyceraldehyde  (cytosol)
   Genes: BBM1340_RS03835
   Rhea 30854; KEGG R02568; MetaNetX MNXR99460

2. L-fuculose 1-phosphate aldolase, EC 4.1.2.17
   L-Fuculose 1-phosphate ⇌ Dihydroxyacetone phosphate + (S)-lactaldehyde  (cytosol)
   MetaNetX MNXR82812

3. L-fucose isomerase, EC 5.3.1.25
   L-fucose ⇌ L-fuculose  (cytosol)
   MetaNetX MNXR2192

4. L-fuculokinase, EC 2.7.1.51
   ATP + L-fuculose → ADP + L-Fuculose 1-phosphate + H+  (cytosol)
   MetaNetX MNXR2193

5. Hexokinase (D-Mannose:ATP), EC 2.7.1.1, 2.7.1.7
   ATP + D-Mannose → ADP + H+ + D-Mannose 6-phosphate  (cytosol)
   Rhea 11031; KEGG R01326; MetaNetX MNXR95795

6. Mannose-6-Phosphate Isomerase, EC 5.3.1.8
   D-Mannose 6-phosphate ⇌ D-Fructose 6-phosphate  (cytosol)
   KEGG R01819; MetaNetX MNXR101382

7. D-Fructose-6-phosphate D-erythrose-4-phosphate-lyase, EC 4.1.2.22
   D-Fructose 6-phosphate + phosphate → Acetyl phosphate + D-Erythrose 4-phosphate + H2O  (cytosol)
   Genes: BBM1340_RS02125
   MetaNetX MNXR84793

8. Phosphomannomutase, EC 5.4.2.8
   D-Mannose 1-phosphate ⇌ D-Mannose 6-phosphate  (cytosol)
   Genes: BBM1340_RS09720
   Rhea 11143; KEGG R01818; MetaNetX MNXR101729

9. Alpha-galactosidase (EC 3.2.1.22)
   H2O + mannotriose (beta-1,4) ⇌ D-Galactose + Melibiose  (cytosol)
   Genes: BBM1340_RS02945 or BBM1340_RS09130
   MetaNetX MNXR79744

10. D-Sorbitol Dehydrogenase (D-Fructose Producing), EC 1.1.1.14, 1.1.1.15
   NAD+ + D-glucitol → D-Fructose + H+ + NADH  (cytosol)
   Genes: BBM1340_RS01015
   KEGG R00875; MetaNetX MNXR104283

11. Hexokinase (D-Fructose:ATP), EC 2.7.1.1, 2.7.1.4
   ATP + D-Fructose → ADP + D-Fructose 6-phosphate + H+  (cytosol)
   KEGG R00867; MetaNetX MNXR100614

Genes: BBM1340_RS02125, BBM1340_RS03835, BBM1340_RS02945, BBM1340_RS09130, BBM1340_RS09720, BBM1340_RS01015